Pentose and glucuronate interconversions in an organism or community that the file does not name
Subsystem of bin2_SPAdes_re-assembly_contigs.fa_assembly.RAST.mdl (vicru93/Community-scale-metabolic-modelling-in-AD), a genome-scale metabolic model of an organism or community that the file does not name. It holds 12 reactions and 17 genes.
The model file names no subsystems; reactions are grouped by the subsystem or pathway that their identifiers have in BiGG, VMH, KEGG or MetaCyc, so a group may be only a fragment of its pathway.

- H2O + 2 NAD + UDP-glucose ⇌ 2 NADH + 3 H+ + UDPglucuronate in the cytosol. UDP-glucose:NAD+ 6-oxidoreductase (EC 1.1.1.22), encoded by bin2_SPAdes_re-assembly_contigs.fa_assembly.RAST.CDS.631_mRNA and bin2_SPAdes_re-assembly_contigs.fa_assembly.RAST.CDS.631.
- ATP + D-Ribulose → ADP + H+ + D-Ribulose5-phosphate in the cytosol. ATP:D-ribulose 5-phosphotransferase (EC 2.7.1.16, 2.7.1.47), encoded by bin2_SPAdes_re-assembly_contigs.fa_assembly.RAST.CDS.2075 and bin2_SPAdes_re-assembly_contigs.fa_assembly.RAST.CDS.2075_mRNA.
- L-Arabinose ⇌ L-Ribulose in the cytosol. L-Arabinose aldose-ketose-isomerase (EC 5.3.1.4), encoded by bin2_SPAdes_re-assembly_contigs.fa_assembly.RAST.CDS.2076 and bin2_SPAdes_re-assembly_contigs.fa_assembly.RAST.CDS.2076_mRNA.
- ATP + L-Ribulose → ADP + H+ + L-ribulose-5-phosphate in the cytosol. ATP:L-ribulose 5-phosphotransferase (EC 2.7.1.16), encoded by bin2_SPAdes_re-assembly_contigs.fa_assembly.RAST.CDS.2075 and bin2_SPAdes_re-assembly_contigs.fa_assembly.RAST.CDS.2075_mRNA.
- L-ribulose-5-phosphate ⇌ D-Xylulose5-phosphate in the cytosol. L-ribulose-5-phosphate 4-epimerase (EC 5.1.3.4), encoded by bin2_SPAdes_re-assembly_contigs.fa_assembly.RAST.CDS.2082 and bin2_SPAdes_re-assembly_contigs.fa_assembly.RAST.CDS.2082_mRNA.
- Xylose ⇌ D-Lyxulose in the cytosol. D-xylose aldose-ketose-isomerase (EC 5.3.1.5), encoded by bin2_SPAdes_re-assembly_contigs.fa_assembly.RAST.CDS.1608.
- ATP + D-Lyxulose → ADP + H+ + D-Xylulose5-phosphate in the cytosol. ATP:D-xylulose 5-phosphotransferase (EC 2.7.1.17), encoded by bin2_SPAdes_re-assembly_contigs.fa_assembly.RAST.CDS.1607 and bin2_SPAdes_re-assembly_contigs.fa_assembly.RAST.CDS.1607_mRNA.
- D-Galacturonate ⇌ D-Tagaturonate in the cytosol. D-Galacturonate aldose-ketose-isomerase (EC 5.3.1.12), encoded by bin2_SPAdes_re-assembly_contigs.fa_assembly.RAST.CDS.891_mRNA and bin2_SPAdes_re-assembly_contigs.fa_assembly.RAST.CDS.891.
- galacturonate ⇌ D-Tagaturonate in the cytosol. D-Galacturonate aldose-ketose-isomerase (EC 5.3.1.12), encoded by bin2_SPAdes_re-assembly_contigs.fa_assembly.RAST.CDS.891_mRNA and bin2_SPAdes_re-assembly_contigs.fa_assembly.RAST.CDS.891.
- NAD + D-Mannonate ⇌ NADH + H+ + D-Fructuronate in the cytosol. D-Mannonate:NAD+ 5-oxidoreductase (EC 1.1.1.57), encoded by bin2_SPAdes_re-assembly_contigs.fa_assembly.RAST.CDS.1602 and bin2_SPAdes_re-assembly_contigs.fa_assembly.RAST.CDS.1602_mRNA.
- Glucuronate ⇌ D-Fructuronate in the cytosol. D-glucuronate aldose-ketose-isomerase (EC 5.3.1.12), encoded by bin2_SPAdes_re-assembly_contigs.fa_assembly.RAST.CDS.891_mRNA and bin2_SPAdes_re-assembly_contigs.fa_assembly.RAST.CDS.891.
- D-Mannonate → H2O + 2-keto-3-deoxygluconate in the cytosol. D-mannonate hydro-lyase (EC 4.2.1.8), encoded by bin2_SPAdes_re-assembly_contigs.fa_assembly.RAST.CDS.1603_mRNA and bin2_SPAdes_re-assembly_contigs.fa_assembly.RAST.CDS.1603.

Genes: bin2_SPAdes_re-assembly_contigs.fa_assembly.RAST.CDS.631_mRNA, bin2_SPAdes_re-assembly_contigs.fa_assembly.RAST.CDS.631, bin2_SPAdes_re-assembly_contigs.fa_assembly.RAST.CDS.1607, bin2_SPAdes_re-assembly_contigs.fa_assembly.RAST.CDS.1607_mRNA, bin2_SPAdes_re-assembly_contigs.fa_assembly.RAST.CDS.2082, bin2_SPAdes_re-assembly_contigs.fa_assembly.RAST.CDS.2082_mRNA, bin2_SPAdes_re-assembly_contigs.fa_assembly.RAST.CDS.2075, bin2_SPAdes_re-assembly_contigs.fa_assembly.RAST.CDS.2075_mRNA, bin2_SPAdes_re-assembly_contigs.fa_assembly.RAST.CDS.2076, bin2_SPAdes_re-assembly_contigs.fa_assembly.RAST.CDS.2076_mRNA, bin2_SPAdes_re-assembly_contigs.fa_assembly.RAST.CDS.1608, bin2_SPAdes_re-assembly_contigs.fa_assembly.RAST.CDS.891_mRNA, bin2_SPAdes_re-assembly_contigs.fa_assembly.RAST.CDS.891, bin2_SPAdes_re-assembly_contigs.fa_assembly.RAST.CDS.1602, bin2_SPAdes_re-assembly_contigs.fa_assembly.RAST.CDS.1602_mRNA, bin2_SPAdes_re-assembly_contigs.fa_assembly.RAST.CDS.1603_mRNA, bin2_SPAdes_re-assembly_contigs.fa_assembly.RAST.CDS.1603